nitratereductionII(assimilatory), nitratereductionVI(assimilatory) in an organism or community that the file does not name
Subsystem of PlantCoreMetabolism v1.3.0 (NAMlab/PlantEd), a genome-scale metabolic model of an organism or community that the file does not name. It holds 3 reactions.

1. FERREDOXIN--NITRITE-REDUCTASE-RXN:Ferredoxin--nitrite reductase (FERREDOXIN_NITRITE_REDUCTASE_RXN_p_root), EC 1.7.7.1
   6 Reduced_ferredoxins + 8 H+ + NITRITE -> AMMONIUM + 2 H2O + 6 Oxidized_ferredoxins  (plastid)

2. FERREDOXIN--NITRITE-REDUCTASE-RXN:Ferredoxin--nitrite reductase (FERREDOXIN_NITRITE_REDUCTASE_RXN_p_stem), EC 1.7.7.1
   6 Reduced_ferredoxins + NITRITE + 8 H+ -> 6 Oxidized_ferredoxins + AMMONIUM + 2 H2O  (plastid)

3. FERREDOXIN--NITRITE-REDUCTASE-RXN:Ferredoxin--nitrite reductase (FERREDOXIN_NITRITE_REDUCTASE_RXN_p_leaf), EC 1.7.7.1
   6 Reduced_ferredoxins + NITRITE + 8 H+ -> 6 Oxidized_ferredoxins + AMMONIUM + 2 H2O  (plastid)